JX_bin_16_pep (JianfengLiu1/Biohydrogen_GEMs_iMeta): Butanoate metabolism
Organism: an organism or community that the file does not name
11 reactions and 9 genes.
The model file names no subsystems; reactions are grouped by the subsystem or pathway that their identifiers have in BiGG, VMH, KEGG or MetaCyc, so a group may be only a fragment of its pathway.

reaction | equation | compartment | EC | gene rule | PMID
AAAN | Acetaldehyde + Acetyl-CoA + H+ + Nicotinamide adenine dinucleotide - reduced <-> S-acetoin + Coenzyme A + Nicotinamide adenine dinucleotide | cytosol | - | JX_bin_16_GM000614 and JX_bin_16_GM000615 | -
ACTD_1 | Diacetyl + Nicotinamide adenine dinucleotide - reduced + H+ -> R Acetoin + Nicotinamide adenine dinucleotide | cytosol | - | JX_bin_16_GM001383 | -
BTDD_RR: R R  butanediol dehydrogenase | R R 2 3 Butanediol + Nicotinamide adenine dinucleotide <-> R Acetoin + H+ + Nicotinamide adenine dinucleotide - reduced | cytosol | 1.1.1.4 | JX_bin_16_GM000613 | -
HBCO_nadp: 3-Hydroxybutanoyl-CoA:NADP+ oxidoreductase | Acetoacetyl-CoA + H+ + Nicotinamide adenine dinucleotide phosphate - reduced <-> (S)-3-Hydroxybutanoyl-CoA + Nicotinamide adenine dinucleotide phosphate | cytosol | 1.1.1.157, 1.1.1.35 | JX_bin_16_GM001240 | -
HCO3E: HCO3 equilibration reaction | CO2 + H2O <-> H+ + Bicarbonate | cytosol | 4.2.1.1 | none (spontaneous) | -
SAOR | Diacetyl + Nicotinamide adenine dinucleotide - reduced + H+ -> S-acetoin + Nicotinamide adenine dinucleotide | cytosol | - | JX_bin_16_GM001383 | -
SSAH | 2 H+ + Nicotinamide adenine dinucleotide - reduced + Succinic semialdehyde <-> 4-hydroxybutyrate + Nicotinamide adenine dinucleotide | cytosol | - | - | -
A4HBCT | Acetyl-CoA + 4-hydroxybutyrate -> 4-Hydroxybutanoyl-CoA + Acetate + H+ | cytosol | - | JX_bin_16_GM000257 | -
4HBCOAH: 4-hydroxybutanoyl-CoA dehydratase | 4-Hydroxybutanoyl-CoA -> H2O + Vinylacetyl-CoA | cytosol | - | JX_bin_16_GM001001 | -
VACOAI_2 | 4 H+ + Vinylacetyl-CoA <-> Crotonyl-CoA | cytosol | - | JX_bin_16_GM001001 | -
T2ECR | Crotonoyl-CoA + H+ + Nicotinamide adenine dinucleotide phosphate - reduced -> Butanoyl-CoA + Nicotinamide adenine dinucleotide phosphate | cytosol | - | JX_bin_16_GM000617 or JX_bin_16_GM001226 | -

Genes: JX_bin_16_GM001001, JX_bin_16_GM000257, JX_bin_16_GM000614, JX_bin_16_GM000615, JX_bin_16_GM001383, JX_bin_16_GM000613, JX_bin_16_GM001240, JX_bin_16_GM000617, JX_bin_16_GM001226